Path2Models BMID000000141748: Tropane, piperidine and pyridine alkaloid biosynthesis
Organism: Microbacterium testaceum (strain StLB037)
4 reactions and 8 genes.
The model assigns no subsystems; reactions are grouped by the KEGG pathway of their KEGG reaction, so a group may be only a fragment of its pathway. Arrows are two-way because the pipeline did not curate directions.

reaction | equation | compartment | EC | gene rule | PMID
MNXR32168_i: L-Phenylalanine:2-oxoglutarate aminotransferase | 2-oxoglutarate + L-phenylalanine ⇌ keto-phenylpyruvate + L-glutamate | intracellular | 2.6.1.1, 2.6.1.24, 2.6.1.42, 2.6.1.5, 2.6.1.57, 2.6.1.58, 2.6.1.60, 2.6.1.7, 2.6.1.9 | MTES_0291 or MTES_1660 or MetaCyc_GJFH_1532_MONOMER or MetaCyc_GJFH_3617_MONOMER or MetaCyc_GJFH_4640_MONOMER or MetaCyc_GJFH_5071_MONOMER | -
MNXR8072_i: L-phenylalanine:pyruvate aminotransferase | pyruvate + L-phenylalanine ⇌ keto-phenylpyruvate + L-alanine zwitterion | intracellular | 2.6.1.58 | MTES_0291 or MTES_1660 | -
MNXR3833_i: primary-amine oxidase | H(+) + NH4(+) + 1-methylpyrrolinium + hydrogen peroxide ⇌ H(+) + N-methylputrescinium(2+) + dioxygen | intracellular | 1.4.3.21, 1.4.3.6 | MTES_0658 or MTES_2618 | -
MNXR16856_i: primary-amine oxidase | H(+) + H2O + dioxygen + cadaverine ⇌ H(+) + NH4(+) + hydrogen peroxide + 5-aminopentanal | intracellular | 1.4.3.21 | MTES_0658 or MTES_2618 | -

Genes: MTES_0291, MTES_1660, MetaCyc_GJFH_1532_MONOMER, MetaCyc_GJFH_3617_MONOMER, MetaCyc_GJFH_4640_MONOMER, MetaCyc_GJFH_5071_MONOMER, MTES_0658, MTES_2618